AGORA2 Enterococcus faecalis TR161: Cell wall biosynthesis
Organism: Enterococcus faecalis TR161
64 reactions and 30 genes.

reaction | equation | compartment | EC | gene rule | PMID
CDPGLYCGPT: CDP-glycerol polyglycerophosphate glycerophosphotransferase | N-Acetyl-beta-D-mannosaminyl-1,4-N-acetyl-D- glucosaminyldiphosphoundecaprenol + 45 CDPglycerol <-> 45 CMP + 45 proton + Prenol-45n teichoic acid | cytosol | - | WQ5_RS08130 and WQ5_RS14230 | -
ALAPGPL: D-alanine-polyphosphoribitol ligase | 45 D-alanine + 45 ATP + Prenol-45n teichoic acid -> 45 AMP + 45 Water + 45 Diphosphate + Prenol-45n teichoic acid-alanine substituted | cytosol | - | WQ5_RS15400 and WQ5_RS15415 and WQ5_RS15410 and WQ5_RS15405 | -
TECAAE: Teichoic acid D-alanine substituted export | Peptidoglycan polymer (n-1 subunits) + Prenol-45n teichoic acid-alanine substituted <-> glycerol teichoic acid (n=45), linked, D-ala substituted + Undecaprenyl phosphate | cytosol | - | (WQ5_RS13010 or WQ5_RS14195) and (WQ5_RS13015 or WQ5_RS14190) | -
ACGAMT: UDP-N-acetylglucosamine:undecaprenylphosphate N-acetylglucosamine -1-phosphate transferase | UDP-N-acetyl-alpha-D-glucosamine(2-) + Undecaprenyl phosphate -> UMP + Undecaprenyl diphospho N-acetyl-glucosamine | cytosol | 2.7.8.33 | WQ5_RS13075 | -
TECA4S: Minor teichoic acid synthesis (n=30) | Water + 30 UDP-N-acetyl-D-galactosamine(2-) + 30 UDPglucose <-> minor teichoic acid (acetylgalactosamine glucose phosphate, n=30) + 30 UDP + 30 UMP | cytosol | - | - | -
PAPPT2: phospho-N-acetylmuramoyl-pentapeptide-transferase (gamma-glutamate) | UDP-N-acetylmuramoyl-L-alanyl-gamma-D-glutamyl-L-lysyl-D-alanyl-D-alanine + Undecaprenyl phosphate -> Undecaprenyl-diphospho-N-acetylmuramoyl-L-alanyl-gamma-D-glutamyl-L-lysyl-D-alanyl-D-alanine + UMP | cytosol | 2.7.8.13 | WQ5_RS07185 | -
UAGPT2: UDP-N-acetylglucosamine-N-acetylmuramyl-(pentapeptide)pyrophosphoryl-undecaprenol N-acetylglucosamine transferase | Undecaprenyl-diphospho-N-acetylmuramoyl-L-alanyl-gamma-D-glutamyl-L-lysyl-D-alanyl-D-alanine + UDP-N-acetyl-alpha-D-glucosamine(2-) -> proton + Undecaprenyl-diphospho-N-acetylmuramoyl-(N-acetylglucosamine)-L-alanyl-gamma-D-glutamyl-L-lysyl-D-alanyl-D-alanine + UDP | cytosol | 2.4.1.227 | WQ5_RS07195 | -
GLNSP2: glutamine synthetase (uaaGgla) | ATP + Ammonium + Undecaprenyl-diphospho-N-acetylmuramoyl-(N-acetylglucosamine)-L-alanyl-gamma-D-glutamyl-L-lysyl-D-alanyl-D-alanine -> ADP + proton + hydrogenphosphate + Undecaprenyl-diphospho-N-acetylmuramoyl-(N-acetylglucosamine)-L-alanyl-D-isoglutaminyl-L-lysyl-D-alanyl-D-alanine | cytosol | 6.3.1.2 | WQ5_RS12895 | -
PAPPT3: phospho-N-acetylmuramoyl-pentapeptide-transferase (meso-2,6-diaminopimelate) | Undecaprenyl phosphate + UDP-N-acetylmuramoyl-L-alanyl-D-glutamyl-meso-2,6-diaminopimeloyl-D-alanyl-D-alanine -> Undecaprenyl-diphospho-N-acetylmuramoyl-L-alanyl-D-glutamyl-meso-2,6-diaminopimeloyl-D-alanyl-D-alanine + UMP | cytosol | 2.7.8.13 | WQ5_RS07185 | -
UAGPT3: UDP-N-acetylglucosamine-N-acetylmuramyl-(pentapeptide)pyrophosphoryl-undecaprenol N-acetylglucosamine transferase | UDP-N-acetyl-alpha-D-glucosamine(2-) + Undecaprenyl-diphospho-N-acetylmuramoyl-L-alanyl-D-glutamyl-meso-2,6-diaminopimeloyl-D-alanyl-D-alanine -> proton + Undecaprenyl-diphospho-N-acetylmuramoyl-(N-acetylglucosamine)-L-ala-D-glu-meso-2,6-diaminopimeloyl-D-ala-D-ala + UDP | cytosol | 2.4.1.227 | WQ5_RS07195 | -
GLNSP3: glutamine synthetase (uaagmda) | ATP + Ammonium + Undecaprenyl-diphospho-N-acetylmuramoyl-(N-acetylglucosamine)-L-ala-D-glu-meso-2,6-diaminopimeloyl-D-ala-D-ala -> ADP + proton + hydrogenphosphate + Undecaprenyl-diphospho-N-acetylmuramoyl-(N-acetylglucosamine)-L-alanyl-D-glutaminyl-meso-2,6-diaminopimeloyl-D-alanyl-D-alanine | cytosol | 6.3.1.2 | WQ5_RS12895 | -
PEPGLY: Peptidoglycan subunit synthesis | Peptidoglycan polymer (n-1 subunits) + proton + Undecaprenyl-diphospho-N-acetylmuramoyl-(N-acetylglucosamine)-L-ala-D-glu-meso-2,6-diaminopimeloyl-D-ala-D-ala -> Peptidoglycan polymer (n subunits) + Carbon dioxide + Undecaprenyl diphosphate | cytosol | - | WQ5_RS08010 or WQ5_RS10875 or WQ5_RS05705 | -
UDCPDP: undecaprenyl-diphosphatase | Water + Undecaprenyl diphosphate -> proton + hydrogenphosphate + Undecaprenyl phosphate | cytosol | 3.6.1.27 | WQ5_RS13980 | -
TECAGE: Teichoic acid glucose substituted export | Peptidoglycan polymer (n-1 subunits) + Prenol-45n teichoic acid-glucose substituted <-> glycerol teichoic acid (n=45), linked, glucose substituted + Undecaprenyl phosphate | cytosol | - | (WQ5_RS14195 or WQ5_RS13010) and (WQ5_RS14190 or WQ5_RS13015) | -
TECAUE: Teichoic acid unsubstituted export | Peptidoglycan polymer (n-1 subunits) + Prenol-45n teichoic acid <-> glycerol teichoic acid (n=45), linked, unsubstituted + Undecaprenyl phosphate | cytosol | - | (WQ5_RS13015 or WQ5_RS14190) and (WQ5_RS13010 or WQ5_RS14195) | -
PGPGT: Polyglycerol-phosphate alpha-glucosyltransferase | Prenol-45n teichoic acid + 45 UDPglucose <-> 45 proton + Prenol-45n teichoic acid-glucose substituted + 45 UDP | cytosol | - | - | -
ETHAAL: Ethanolamine ammonia-lyase | Ethanolamine -> Acetaldehyde + Ammonium | cytosol | 4.3.1.7 | WQ5_RS10350 or WQ5_RS10345 | -
G1PACT: glucosamine-1-phosphate N-acetyltransferase | Acetyl-CoA + D-Glucosamine 1-phosphate -> N-Acetyl-D-glucosamine 1-phosphate + Coenzyme A + proton | cytosol | 2.3.1.157 | 1169314.3.99_5_4.peg | -
GLNSP1: glutamine synthetase (uaaAgld) | ATP + Ammonium + Undecaprenyl-diphospho-N-acetylmuramoyl-(N-acetylglucosamine)-L-alanyl-D-glutamyl-L-lysyl-D-alanyl-D-alanine -> ADP + proton + hydrogenphosphate + Undecaprenyl-diphospho-N-acetylmuramoyl-(N-acetylglucosamine)-L-alanyl-D-glutaminyl-L-lysyl-D-alanyl-D-alanine | cytosol | 6.3.1.2 | WQ5_RS12895 | -
HDG3PACT: Hexadecanoyl(palmitoyl)-glycerol-3-phosphate O-acyltransferase | Glycerol 3-phosphate + fa6coa,Iso-C16:0 CoA Isohexadecanoyl-CoA <-> 1-hexadecanoyl-sn-glycerol 3-phosphate + Coenzyme A | cytosol | - | WQ5_RS10405 and WQ5_RS17090 | -
IHDUDPMG: isoheptadecanoyl-UDP-glucosyltransferase (monoglucosyl) | 1,2-Diisoheptadecanoyl-sn-glycerol + UDPglucose <-> proton + Monoglucosyl-1,2 diisoheptadecanoylglycerol + UDP | cytosol | - | - | -
IHDUDPG: isoheptadecanoyl-UDP-glucosyltransferase (diglucosyl) | Monoglucosyl-1,2 diisoheptadecanoylglycerol + UDPglucose <-> Diglucosyl-1,2 diisoheptadecanoylglycerol + proton + UDP | cytosol | - | - | -
TECA1SI17: isoheptadecanoyl-lipoteichoic acid synthesis (n=24), linked, unsubstituted | 24 CDPglycerol + Diglucosyl-1,2 diisoheptadecanoylglycerol <-> 24 CMP + 24 proton + Isoheptadecanoyllipoteichoic acid (n=24), linked, unsubstituted | cytosol | 2.7.8.12 | WQ5_RS14230 | -
TECA2SI17: Isoheptadecanoyl-lipoteichoic acid synthesis n=24 linked glucose substituted | Isoheptadecanoyllipoteichoic acid (n=24), linked, unsubstituted + 24 UDPglucose <-> 24 proton + Isoheptadecanoyllipoteichoic acid (n=24), linked, glucose substituted + 24 UDP | cytosol | - | - | -
TECA3SI17: Isoheptadecanoyl-lipoteichoic acid synthesis n=24 unlinked D-alanine substituted | 24 D-alanine + 24 ATP + Isoheptadecanoyllipoteichoic acid (n=24), linked, unsubstituted -> 24 AMP + 24 Water + Isoheptadecanoyllipoteichoic acid (n=24), linked, D-alanine substituted + 24 Diphosphate | cytosol | - | WQ5_RS15400 | -
TECA5SI17: isoheptadecanoyl-lipoteichoic acid synthesis (n=24), linked, N-acetylglucosamine substituted | Isoheptadecanoyllipoteichoic acid (n=24), linked, unsubstituted + 24 UDP-N-acetyl-alpha-D-glucosamine(2-) <-> 24 proton + Isoheptadecanoyllipoteichoic acid (n=24), linked, N-acetyl-D-glucosamine + 24 UDP | cytosol | 2.7.8.- | WQ5_RS13075 | -
PGAMT: phosphoglucosamine mutase | D-Glucosamine 1-phosphate <-> D-Glucosamine 6-phosphate | cytosol | 5.4.2.10 | 1169314.3.2090_3.peg or 1169314.3.2288_3.peg | -
SGAT: Stearoyl-glycerol-3-phosphate O-acyltransferase | Glycerol 3-phosphate + Stearoyl-CoA (n-C18:0CoA) -> 1-octadecanoyl-sn-glycerol 3-phosphate + Coenzyme A | cytosol | - | WQ5_RS10405 and WQ5_RS17090 | -
SUDPMGT: Stearoyl-UDP-glucosyltransferase monoglucosyl | 1,2-Diacyl-sn-glycerol (dioctadecanoyl, n-C18:0) + UDPglucose -> proton + Monoglucosyl-1,2 distearoylglycerol + UDP | cytosol | - | - | -
SUDPDGT: Stearoyl-UDP-glucosyltransferase diglucosyl | Monoglucosyl-1,2 distearoylglycerol + UDPglucose -> Diglucosyl-1,2 distearoylglycerol + proton + UDP | cytosol | - | - | -
TECA1S180: stearoyl-lipoteichoic acid synthesis (n=24), linked, unsubstituted | 24 CDPglycerol + Diglucosyl-1,2 distearoylglycerol <-> 24 CMP + 24 proton + Stearoyllipoteichoic acid (n=24), linked, unsubstituted | cytosol | 2.7.8.12 | WQ5_RS14230 | -
TECA2S180: Stearoyl-lipoteichoic acsd synthesis n=24 linked glucose substituted | Stearoyllipoteichoic acid (n=24), linked, unsubstituted + 24 UDPglucose <-> 24 proton + Stearoyllipoteichoic acid (n=24), linked, glucose substituted + 24 UDP | cytosol | - | - | -
TECA3S180: Stearoyl-lipoteichoic acid synthesis n=24 unlinked D-alanine substituted | 24 D-alanine + 24 ATP + Stearoyllipoteichoic acid (n=24), linked, unsubstituted -> 24 AMP + 24 Water + 24 Diphosphate + Stearoyllipoteichoic acid (n=24), linked, D-alanine substituted | cytosol | - | WQ5_RS15400 | -
TECA5S180: stearoyl-lipoteichoic acid synthesis (n=24), linked, N-acetylglucosamine substituted | Stearoyllipoteichoic acid (n=24), linked, unsubstituted + 24 UDP-N-acetyl-alpha-D-glucosamine(2-) <-> 24 proton + Stearoyllipoteichoic acid (n=24), linked, N-acetyl-D-glucosamine + 24 UDP | cytosol | 2.7.8.- | WQ5_RS13075 | -
TDG3PACT: Tetradecanoyl-CoA(myristoyl)-glycerol-3-phosphate O-acyltransferase | Glycerol 3-phosphate + Tetradecanoyl-CoA (n-C14:0CoA) <-> 1-tetradecanoyl-sn-glycerol 3-phosphate + Coenzyme A | cytosol | - | WQ5_RS17090 and WQ5_RS10405 | -
TDPDRE: DTDP-4-Dehydrorhamnose 3, 5-Epimerase | dTDP-4-dehydro-6-deoxy-alpha-D-glucose(2-) -> dTDP-4-dehydro-6-deoxy-L-mannose(2-) | cytosol | 5.1.3.13 | WQ5_RS13050 | -
TECA1S140: myristoyl-lipoteichoic acid synthesis (n=24), linked, unsubstituted | 24 CDPglycerol + Diglucosyl-1,2 dimyristoylglycerol <-> 24 CMP + 24 proton + Myristoyllipoteichoic acid (n=24), linked, unsubstituted | cytosol | 2.7.8.12 | WQ5_RS14230 | -
TECA3S140: Myristoyl-lipoteichoic acid synthesis n=24 unlinked D-alanine substituted | 24 D-alanine + 24 ATP + Myristoyllipoteichoic acid (n=24), linked, unsubstituted -> 24 AMP + 24 Water + Myristoyllipoteichoic acid (n=24), linked, D-alanine substituted + 24 Diphosphate | cytosol | - | WQ5_RS15400 | -
TECA5S140: myristoyl-lipoteichoic acid synthesis (n=24), linked, N-acetylglucosamine substituted | Myristoyllipoteichoic acid (n=24), linked, unsubstituted + 24 UDP-N-acetyl-alpha-D-glucosamine(2-) <-> 24 proton + Myristoyllipoteichoic acid (n=24), linked, N-acetyl-D-glucosamine + 24 UDP | cytosol | 2.7.8.- | WQ5_RS13075 | -
TECA1S160: palmitoyl-lipoteichoic acid synthesis (n=24), linked, unsubstituted | 24 CDPglycerol + Diglucosyl-1,2 dipalmitoylglycerol <-> 24 CMP + 24 proton + Palmitoyllipoteichoic acid (n=24), linked, unsubstituted | cytosol | 2.7.8.12 | WQ5_RS14230 | -
TECA3S160: Palmitoyl-lipoteichoic acid synthesis n=24 unlinked D-alanine substituted | 24 D-alanine + 24 ATP + Palmitoyllipoteichoic acid (n=24), linked, unsubstituted -> 24 AMP + 24 Water + Palmitoyllipoteichoic acid (n=24), linked, D-alanine substituted + 24 Diphosphate | cytosol | - | WQ5_RS15400 | -
TECA5S160: palmitoyl-lipoteichoic acid synthesis (n=24), linked, N-acetylglucosamine substituted | Palmitoyllipoteichoic acid (n=24), linked, unsubstituted + 24 UDP-N-acetyl-alpha-D-glucosamine(2-) <-> 24 proton + Palmitoyllipoteichoic acid (n=24), linked, N-acetyl-D-glucosamine + 24 UDP | cytosol | 2.7.8.- | WQ5_RS13075 | -
TECA1SAI15: anteisopentadecanoyl-lipoteichoic acid synthesis (n=24), linked, unsubstituted | 24 CDPglycerol + Diglucosyl-1,2 dianteisopentadecanoylglycerol <-> Anteisopentadecanoyllipoteichoic acid (n=24), linked, unsubstituted + 24 CMP + 24 proton | cytosol | 2.7.8.12 | WQ5_RS14230 | -
TECA3SAI15: Anteisopentadecanoyl-lipoteichoic acid synthesis n=24 unlinked D-alanine substituted | Anteisopentadecanoyllipoteichoic acid (n=24), linked, unsubstituted + 24 D-alanine + 24 ATP -> Anteisopentadecanoyllipoteichoic acid (n=24), linked, D-alanine substituted + 24 AMP + 24 Water + 24 Diphosphate | cytosol | - | WQ5_RS15400 | -
TECA5SAI15: anteisopentadecanoyl-lipoteichoic acid synthesis (n=24), linked, N-acetylglucosamine substituted | Anteisopentadecanoyllipoteichoic acid (n=24), linked, unsubstituted + 24 UDP-N-acetyl-alpha-D-glucosamine(2-) <-> Anteisopentadecanoyllipoteichoic acid (n=24), linked, N-acetyl-D-glucosamine + 24 proton + 24 UDP | cytosol | 2.7.8.- | WQ5_RS13075 | -
TECA1SAI17: anteisoheptadecanoyl-lipoteichoic acid synthesis (n=24), linked, unsubstituted | 24 CDPglycerol + Diglucosyl-1,2 dianteisoheptadecanoylglycerol <-> Anteisoheptadecanoyllipoteichoic acid (n=24), linked, unsubstituted + 24 CMP + 24 proton | cytosol | 2.7.8.12 | WQ5_RS14230 | -
TECA2SAI17: Anteisoheptadecanoyl-lipoteichoic acid synthesis n=24 linked glucose substituted | Anteisoheptadecanoyllipoteichoic acid (n=24), linked, unsubstituted + 24 UDPglucose <-> Anteisoheptadecanoyllipoteichoic acid (n=24), linked, glucose substituted + 24 proton + 24 UDP | cytosol | - | - | -
TECA3SAI17: Anteisoheptadecanoyl-lipoteichoic acid synthesis n=24 unlinked D-alanine substituted | Anteisoheptadecanoyllipoteichoic acid (n=24), linked, unsubstituted + 24 D-alanine + 24 ATP -> Anteisoheptadecanoyllipoteichoic acid (n=24), linked, D-alanine substituted + 24 AMP + 24 Water + 24 Diphosphate | cytosol | - | WQ5_RS15400 | -
TECA5SAI17: anteisoheptadecanoyl-lipoteichoic acid synthesis (n=24), linked, N-acetylglucosamine substituted | Anteisoheptadecanoyllipoteichoic acid (n=24), linked, unsubstituted + 24 UDP-N-acetyl-alpha-D-glucosamine(2-) <-> Anteisoheptadecanoyllipoteichoic acid (n=24), linked, N-acetyl-D-glucosamine + 24 proton + 24 UDP | cytosol | 2.7.8.- | WQ5_RS13075 | -
TECA1SI14: isotetradecanoyl-lipoteichoic acid synthesis (n=24), linked, unsubstituted | 24 CDPglycerol + Diglucosyl-1,2 diisotetradecanoylglycerol <-> 24 CMP + 24 proton + Isotetradecanoyllipoteichoic acid (n=24), linked, unsubstituted | cytosol | 2.7.8.12 | WQ5_RS14230 | -
TECA3SI14: Isotetradecanoyl-lipoteichoic acid synthesis n=24 unlinked D-alanine substituted | 24 D-alanine + 24 ATP + Isotetradecanoyllipoteichoic acid (n=24), linked, unsubstituted -> 24 AMP + 24 Water + Isotetradecanoyllipoteichoic acid (n=24), linked, D-alanine substituted + 24 Diphosphate | cytosol | - | WQ5_RS15400 | -
TECA5SI14: isotetradecanoyl-lipoteichoic acid synthesis (n=24), linked, N-acetylglucosamine substituted | Isotetradecanoyllipoteichoic acid (n=24), linked, unsubstituted + 24 UDP-N-acetyl-alpha-D-glucosamine(2-) <-> 24 proton + Isotetradecanoyllipoteichoic acid (n=24), linked, N-acetyl-D-glucosamine + 24 UDP | cytosol | 2.7.8.- | WQ5_RS13075 | -
TECA1SI15: isopentadecanoyl-lipoteichoic acid synthesis (n=24), linked, unsubstituted | 24 CDPglycerol + Diglucosyl-1,2 diisopentadecanoylglycerol <-> 24 CMP + 24 proton + Isopentadecanoyllipoteichoic acid (n=24), linked, unsubstituted | cytosol | 2.7.8.12 | WQ5_RS14230 | -
TECA3SI15: Isopentadecanoyl-lipoteichoic acid synthesis n=24 unlinked D-alanine substituted | 24 D-alanine + 24 ATP + Isopentadecanoyllipoteichoic acid (n=24), linked, unsubstituted -> 24 AMP + 24 Water + Isopentadecanoyllipoteichoic acid (n=24), linked, D-alanine substituted + 24 Diphosphate | cytosol | - | WQ5_RS15400 | -
TECA5SI15: isopentadecanoyl-lipoteichoic acid synthesis (n=24), linked, N-acetylglucosamine substituted | Isopentadecanoyllipoteichoic acid (n=24), linked, unsubstituted + 24 UDP-N-acetyl-alpha-D-glucosamine(2-) <-> 24 proton + Isopentadecanoyllipoteichoic acid (n=24), linked, N-acetyl-D-glucosamine + 24 UDP | cytosol | 2.7.8.- | WQ5_RS13075 | -
TECA1SI16: isohexadecanoyl-lipoteichoic acid synthesis (n=24), linked, unsubstituted | 24 CDPglycerol + Diglucosyl-1,2 diisohexadecanoylglycerol <-> 24 CMP + 24 proton + Isohexadecanoyllipoteichoic acid (n=24), linked, unsubstituted | cytosol | 2.7.8.12 | WQ5_RS14230 | -
TECA3SI16: Isohexadecanoyl-lipoteichoic acid synthesis n=24 unlinked D-alanine substituted | 24 D-alanine + 24 ATP + Isohexadecanoyllipoteichoic acid (n=24), linked, unsubstituted -> 24 AMP + 24 Water + Isohexadecanoyllipoteichoic acid (n=24), linked, D-alanine substituted + 24 Diphosphate | cytosol | - | WQ5_RS15400 | -
TECA5SI16: isohexadecanoyl-lipoteichoic acid synthesis (n=24), linked, N-acetylglucosamine substituted | Isohexadecanoyllipoteichoic acid (n=24), linked, unsubstituted + 24 UDP-N-acetyl-alpha-D-glucosamine(2-) <-> 24 proton + Isohexadecanoyllipoteichoic acid (n=24), linked, N-acetyl-D-glucosamine + 24 UDP | cytosol | 2.7.8.- | WQ5_RS13075 | -
UAPGR: UDP-N-acetylenolpyruvoylglucosamine reductase | proton + Nicotinamide adenine dinucleotide phosphate - reduced + UDP-N-acetyl-3-O-(1-carboxyvinyl)-D-glucosamine -> Nicotinamide adenine dinucleotide phosphate + UDP-N-acetylmuramate | cytosol | 1.1.1.158 | WQ5_RS15330 | -
UAMAS: UDP-N-acetylmuramoyl-L-alanine synthetase | L-alanine + ATP + UDP-N-acetylmuramate -> ADP + proton + hydrogenphosphate + UDP-N-acetylmuramoyl-L-alanine | cytosol | 6.3.2.8 | WQ5_RS11660 | -
UAMAGS: UDP-N-acetylmuramoyl-L-alanyl-D-glutamate synthetase | ATP + D-Glutamate + UDP-N-acetylmuramoyl-L-alanine -> ADP + proton + hydrogenphosphate + UDP-N-acetylmuramoyl-L-alanyl-D-glutamate | cytosol | 6.3.2.9 | WQ5_RS07190 | -
UAAGDS: UDP-N-acetylmuramoyl-L-alanyl-D-glutamyl-meso-2,6-diaminopimelate synthetase | meso-2,6-Diaminoheptanedioate + ATP + UDP-N-acetylmuramoyl-L-alanyl-D-glutamate -> ADP + proton + hydrogenphosphate + UDP-N-acetylmuramoyl-L-alanyl-D-gamma-glutamyl-meso-2,6-diaminopimelate | cytosol | 6.3.2.13 | - | -
UGMDDS: UDP-N-acetylmuramoyl-L-alanyl-D-glutamyl-meso-2,6-diaminopimeloyl-D-alanyl-D-alanine synthetase | D-Alanyl-D-alanine + ATP + UDP-N-acetylmuramoyl-L-alanyl-D-gamma-glutamyl-meso-2,6-diaminopimelate -> ADP + proton + hydrogenphosphate + UDP-N-acetylmuramoyl-L-alanyl-D-glutamyl-meso-2,6-diaminopimeloyl-D-alanyl-D-alanine | cytosol | 6.3.2.15 | - | -
UDCPDPS: Undecaprenyl diphosphate synthase | Farnesyl diphosphate + 8 Isopentenyl diphosphate -> 8 Diphosphate + Undecaprenyl diphosphate | cytosol | 2.5.1.31 | WQ5_RS14240 | -